One subsystem of EMBL GEMs Granulicatella adiacens ATCC 49175, a genome-scale metabolic model of Granulicatella adiacens ATCC 49175: 3 reactions.
The model file names no subsystems; reactions are grouped by the subsystem or pathway that their identifiers have in BiGG, VMH, KEGG or MetaCyc, so a group may be only a fragment of its pathway.

1. Dihydroneopterin aldolase
   Dihydroneopterin -> Glycolaldehyde + 2 Amino 4 hydroxy 6 hydroxymethyl 7 8 dihydropteridine  (cytosol)

2. Dihydropteroate synthase
   4-Aminobenzoate + 2 Amino 4 hydroxy 6 hydroxymethyl 7 8 dihydropteridine -> Dihydropteroate + H2O  (cytosol)

3. PABB, EC 2.6.1.85
   Chorismate + Ammonium -> 4-amino-4-deoxychorismate + H2O  (cytosol)

Subsystem: Folate biosynthesis